SRR9275485.asm1 (Gibbons-Lab/2021_microbiome_course_data): ATP-driven transport
Organism: an organism or community that the file does not name
10 reactions and 7 genes.
The model file names no subsystems; reactions are grouped by the subsystem or pathway that their identifiers have in BiGG, VMH, KEGG or MetaCyc, so a group may be only a fragment of its pathway.

- L-Arginine [extracellular space] + ATP [cytosol] + H2O [cytosol] -> ADP [cytosol] + L-Arginine [cytosol] + H+ [cytosol] + Phosphate [cytosol]. L-arginine transport via ABC system (EC 3.6.3.21), encoded by k141_105_38 or k141_156_31 or k141_28_7 or k141_43_60 or k141_99_23.
- L-Asparagine [extracellular space] + ATP [cytosol] + H2O [cytosol] -> ADP [cytosol] + L-Asparagine [cytosol] + H+ [cytosol] + Phosphate [cytosol]. L-asparagine transport via ABC system, encoded by k141_105_38 or k141_28_7 or k141_43_60.
- ATP [cytosol] + Glycine [extracellular space] + H2O [cytosol] -> ADP [cytosol] + Glycine [cytosol] + H+ [cytosol] + Phosphate [cytosol]. Glycine transport via ABC system, encoded by k141_105_38 or k141_28_7 or k141_43_60.
- ATP [cytosol] + H2O [cytosol] + L-Lysine [extracellular space] -> ADP [cytosol] + H+ [cytosol] + L-Lysine [cytosol] + Phosphate [cytosol]. L-lysine transport via ABC system (EC 3.6.3.21), encoded by k141_105_38 or k141_28_7 or k141_43_60.
- ATP [cytosol] + H2O [cytosol] + Sodium [extracellular space] -> ADP [cytosol] + H+ [cytosol] + Sodium [cytosol] + Phosphate [cytosol]. NAabc, encoded by k141_13_102.
- ATP [cytosol] + H2O [cytosol] + L-Phenylalanine [extracellular space] -> ADP [cytosol] + H+ [cytosol] + L-Phenylalanine [cytosol] + Phosphate [cytosol]. PHEabc, encoded by k141_105_38 or k141_28_7 or k141_43_60.
- ATP [cytosol] + H2O [cytosol] + L-Serine [extracellular space] -> ADP [cytosol] + H+ [cytosol] + Phosphate [cytosol] + L-Serine [cytosol]. L-serine transport via ABC system, encoded by k141_105_38 or k141_28_7 or k141_43_60.
- ATP [cytosol] + H2O [cytosol] + L-Threonine [extracellular space] -> ADP [cytosol] + H+ [cytosol] + Phosphate [cytosol] + L-Threonine [cytosol]. L-threonine transport via ABC system, encoded by k141_105_38 or k141_28_7 or k141_28_9 or k141_43_60.
- ATP [cytosol] + H2O [cytosol] + L-Tryptophan [extracellular space] -> ADP [cytosol] + H+ [cytosol] + Phosphate [cytosol] + L-Tryptophan [cytosol]. TRPabc, encoded by k141_105_38 or k141_28_7 or k141_43_60.
- ATP [cytosol] + H2O [cytosol] + L-Tyrosine [extracellular space] -> ADP [cytosol] + H+ [cytosol] + Phosphate [cytosol] + L-Tyrosine [cytosol]. TYRabc, encoded by k141_105_38 or k141_28_7 or k141_43_60.